Pyrimidine catabolism in an organism or community that the file does not name
Subsystem of SRR9206015.asm1 (Gibbons-Lab/2021_microbiome_course_data), a genome-scale metabolic model of an organism or community that the file does not name. It holds 3 reactions and 3 genes.
The model file names no subsystems; reactions are grouped by the subsystem or pathway that their identifiers have in BiGG, VMH, KEGG or MetaCyc, so a group may be only a fragment of its pathway.

1. Dihydropyrimidinase (dihydrothymine), EC 3.5.2.2
   5,6-Dihydrothymine + H2O => 3-Ureidoisobutyrate + H+  (cytosol)
   Genes: k141_1076_4

2. Dihydrouracil dehydrogenase (NADP), EC 1.3.1.2
   5,6-dihydrouracil + NADP+ <=> H+ + NADPH + Uracil  (cytosol)
   Genes: k141_1522_5 or (k141_1082_47 and k141_1522_5)

3. Dihydrothymin dehydrogenase (NADP), EC 1.3.1.2
   5,6-Dihydrothymine + NADP+ <=> H+ + NADPH + Thymine  (cytosol)
   Genes: k141_1522_5 or (k141_1082_47 and k141_1522_5)

Genes: k141_1076_4, k141_1522_5, k141_1082_47